MegaModel for ASV00196;seqs=148906;samples=129 from 1 members (ModelSEED/MicrobiomeNotebooks): Glutathione metabolism
Organism: Holdemanella biformis DSM 3989
3 reactions and 1 gene.
The model file names no subsystems; reactions are grouped by the subsystem or pathway that their identifiers have in BiGG, VMH, KEGG or MetaCyc, so a group may be only a fragment of its pathway.

1. (5-Glutamyl)-peptide:amino-acid 5-glutamyltransferase, EC 2.3.2.2
   L-3-Cyanoalanine + L-glutamate + H+ ⇌ gamma-Glutamyl-beta-cyanoalanine + H2O  (cytosol)
   Genes: 518637.5.peg.1625

2. (5-Glutamyl)-peptide:amino-acid 5-glutamyltransferase, EC 2.3.2.2
   L-3-Cyanoalanine + L-glutamate + 2 H+ → gamma-Glutamyl-3-aminopropiononitrile + CO2 + H2O  (cytosol)
   Genes: 518637.5.peg.1625

3. Gamma-glutamyltransferase, EC 2.3.2.2
   L-cysteinylglycine + L-glutamate → Reduced glutathione + H2O  (cytosol)
   Genes: 518637.5.peg.1625